Path2Models BMID000000140381: D-Arginine and D-ornithine metabolism
Organism: Leptothrix cholodnii (strain ATCC 51168 / LMG 8142 / SP-6)
3 reactions and 1 gene.
The model assigns no subsystems; reactions are grouped by the KEGG pathway of their KEGG reaction, so a group may be only a fragment of its pathway. Arrows are two-way because the pipeline did not curate directions.

reaction | equation | compartment | EC | gene rule | PMID
MNXR15203_i: D-Arginine:2-oxoglutarate aminotransferase | D-argininium(1+) + a 2-oxocarboxylate ⇌ 5-guanidino-2-oxopentanoate + a D-amino acid | intracellular | 2.6.1.21 | Lcho_4238 | -
MNXR15056_i: D-Ornithine:2-oxoglutarate aminotransferase | D-ornithinium(1+) + a 2-oxocarboxylate ⇌ 5-amino-2-oxopentanoic acid zwitterion + a D-amino acid | intracellular | 2.6.1.21 | Lcho_4238 | -
MNXR1771_i: D-Ornithine:oxygen oxidoreductase (deaminating) | NH4(+) + 5-amino-2-oxopentanoic acid zwitterion + hydrogen peroxide ⇌ D-ornithinium(1+) + H2O + dioxygen | intracellular | 1.4.3.3 | Lcho_4238 | -